# Cardiolipin Biosynthesis CL(14:0/18:1(9Z)/16:1(9Z)/16:0) (SMP0275286)

Organism: Mus musculus
Category: Metabolite Pathway / Metabolic

## Summary
Cardiolipin (CL) is an important component of the inner mitochondrial membrane where it constitutes about 20% of the total lipid composition. It is essential for the optimal function of numerous enzymes that are involved in mitochondrial energy metabolism (Wikipedia). Cardiolipin biosynthesis occurs mainly in the mitochondria, but there also exists an alternative synthesis route for CDP-diacylglycerol that takes place in the endoplasmic reticulum. This second route may supplement this pathway. All membrane-localized enzymes are coloured dark green in the image. First, dihydroxyacetone phosphate (or glycerone phosphate) from glycolysis is used by the cytosolic enzyme glycerol-3-phosphate dehydrogenase [NAD(+)] to synthesize sn-glycerol 3-phosphate. Second, the mitochondrial outer membrane enzyme glycerol-3-phosphate acyltransferase esterifies an acyl-group to the sn-1 position of sn-glycerol 3-phosphate to form 1-acyl-sn-glycerol 3-phosphate (lysophosphatidic acid or LPA). Third, the enzyme 1-acyl-sn-glycerol-3-phosphate acyltransferase converts LPA into phosphatidic acid (PA or 1,2-diacyl-sn-glycerol 3-phosphate) by esterifying an acyl-group to the sn-2 position of the glycerol backbone. PA is then transferred to the inner mitochondrial membrane to continue cardiolipin synthesis. Fourth, magnesium-dependent phosphatidate cytidylyltransferase catalyzes the conversion of PA into CDP-diacylglycerol. Fifth, CDP-diacylglycerol--glycerol-3-phosphate 3-phosphatidyltransferase synthesizes phosphatidylglycerophosphate (PGP). Sixth, phosphatidylglycerophosphatase and protein-tyrosine phosphatase dephosphorylates PGP to form phosphatidylglycerol (PG). Last, cardiolipin synthase catalyzes the synthesis of cardiolipin by transferring a phosphatidyl group from a second CDP-diacylglycerol to PG. It requires a divalent metal cation cofactor.

## References
PMID 3027100, PMID 3755721, PMID 3015943, PMID 1721057, PMID 16682971, PMID 16141072